Fructose and mannose metabolism in Pantoea ananatis LMG 5342
Subsystem of Path2Models BMID000000140822, a genome-scale metabolic model of Pantoea ananatis LMG 5342. It holds 30 reactions and 63 genes.
The model assigns no subsystems; reactions are grouped by the KEGG pathway of their KEGG reaction, so a group may be only a fragment of its pathway. Arrows are two-way because the pipeline did not curate directions.

1. D-fructose-1,6-bisphosphate D-glyceraldehyde-3-phosphate-lyase (glycerone-phosphate-forming) (MNXR2184_i), EC 4.1.2.13
   D-fructofuranose 1,6-bisphosphate(4-) <=> D-glyceraldehyde 3-phosphate + glycerone phosphate  (intracellular)
   Genes: PANA5342_0694 or PANA5342_0695 or PANA5342_0872 or PANA5342_1713 or PANA5342_2332 or MetaCyc_GJWO_714_MONOMER or MetaCyc_GJWO_715_MONOMER or MetaCyc_GJWO_892_MONOMER or MetaCyc_GJWO_2374_MONOMER
   KEGG R01068, R01070

2. D-glyceraldehyde-3-phosphate aldose-ketose-isomerase (MNXR5115_i), EC 5.3.1.1
   glycerone phosphate <=> D-glyceraldehyde 3-phosphate  (intracellular)
   Genes: PANA5342_0170 or MetaCyc_GJWO_174_MONOMER
   KEGG R01015

3. D-Fructose 1-phosphate D-glyceraldehyde-3-phosphate-lyase (MNXR2185_i), EC 4.1.2.13
   D-glyceraldehyde + glycerone phosphate <=> D-fructofuranose 1-phosphate(2-)  (intracellular)
   Genes: PANA5342_0694 or PANA5342_0695 or PANA5342_0872 or PANA5342_1713 or PANA5342_2332 or MetaCyc_GJWO_714_MONOMER or MetaCyc_GJWO_715_MONOMER or MetaCyc_GJWO_892_MONOMER or MetaCyc_GJWO_2374_MONOMER
   KEGG R02568

4. Protein-N(pai)-phosphohistidine:sugar N(pai)-phosphotransferase (MNXR59461_i), EC 2.7.1.69
   2 H(+) + Protein histidine + D-fructofuranose 1-phosphate(2-) <=> beta-D-fructofuranose + Protein N(pi)-phospho-L-histidine  (intracellular)
   Genes: PANA5342_0634 or PANA5342_0696 or PANA5342_0697 or PANA5342_0698 or PANA5342_1517 or PANA5342_1519 or PANA5342_1760 or PANA5342_1761
   KEGG R03232

5. Protein-N(pai)-phosphohistidine:sugar N(pai)-phosphotransferase (MNXR35750_i), EC 2.7.1.69
   2 H(+) + Protein histidine + D-sorbitol-6-phosphate <=> D-mannitol + Protein N(pi)-phospho-L-histidine  (intracellular)
   Genes: PANA5342_4316
   KEGG R02704

6. Protein-N(pai)-phosphohistidine:sugar N(pai)-phosphotransferase (MNXR15097_i), EC 2.7.1.69
   2 H(+) + D-mannopyranose 6-phosphate(2-) + Protein histidine <=> D-mannopyranose + Protein N(pi)-phospho-L-histidine  (intracellular)
   Genes: PANA5342_2024 or PANA5342_2025 or PANA5342_2026
   KEGG R02630

7. Protein-N(pai)-phosphohistidine:sugar N(pai)-phosphotransferase (MNXR16296_i), EC 2.7.1.69
   2 H(+) + D-glucitol 6-phosphate + Protein histidine <=> D-glucitol + Protein N(pi)-phospho-L-histidine  (intracellular)
   Genes: PANA5342_3468 or PANA5342_3469 or PANA5342_3470
   KEGG R05820

8. ATP:D-mannose 6-phosphotransferase (MNXR2949_i), EC 2.7.1.1, 2.7.1.7
   H(+) + D-mannopyranose 6-phosphate(2-) + ADP <=> D-mannopyranose + ATP  (intracellular)
   Genes: PANA5342_2024 or PANA5342_2025 or PANA5342_2026
   KEGG R01326

9. D-Mannitol:NAD+ 2-oxidoreductase (MNXR56588_i), EC 1.1.1.11, 1.1.1.67
   H(+) + NADH(2-) + beta-D-fructofuranose <=> D-mannitol + NAD(+)  (intracellular)
   Genes: PANA5342_1398
   KEGG R00868

10. D-Mannitol-1-phosphate:NAD+ 5-oxidoreductase (MNXR35749_i), EC 1.1.1.140, 1.1.1.17
   H(+) + NADH(2-) + beta-D-fructofuranose 6-phosphate(2-) <=> NAD(+) + D-sorbitol-6-phosphate  (intracellular)
   Genes: PANA5342_4317 or MetaCyc_GJWO_3525_MONOMER
   KEGG R00758, R02703

11. D-sorbitol-6-phosphate:NAD 2-oxidoreductase (MNXR36195_i), EC 1.1.1.140
   H(+) + NADH(2-) + beta-D-fructofuranose 6-phosphate(2-) <=> D-glucitol 6-phosphate + NAD(+)  (intracellular)
   Genes: PANA5342_3471
   KEGG R05607, R07133

12. alpha-D-Glucose aldose-ketose-isomerase (MNXR59201_i), EC 5.3.1.5
   alpha-D-glucose <=> beta-D-fructofuranose  (intracellular)
   Genes: PANA5342_0052 or PANA5342_2323
   KEGG R00878

13. ATP:D-fructose 6-phosphotransferase (MNXR35952_i), EC 2.7.1.1, 2.7.1.4
   H(+) + ADP + beta-D-fructofuranose 6-phosphate(2-) <=> beta-D-fructofuranose + ATP  (intracellular)
   Genes: PANA5342_3354 or PANA5342_4084 or MetaCyc_GJWO_3408_MONOMER
   KEGG R00760, R00867

14. ATP:D-fructose 1-phosphotransferase (MNXR20480_i), EC 2.7.1.3
   H(+) + ADP + D-fructofuranose 1-phosphate(2-) <=> beta-D-fructofuranose + ATP  (intracellular)
   Genes: PANA5342_0634 or PANA5342_0696 or PANA5342_0697 or PANA5342_0698 or PANA5342_1517 or PANA5342_1519 or PANA5342_1760 or PANA5342_1761
   KEGG R00866

15. ATP:D-fructose-1-phosphate 6-phosphotransferase (MNXR2301_i), EC 2.7.1.56
   H(+) + D-fructofuranose 1,6-bisphosphate(4-) + ADP <=> ATP + D-fructofuranose 1-phosphate(2-)  (intracellular)
   Genes: PANA5342_1518 or MetaCyc_GJWO_1556_MONOMER
   KEGG R02071

16. L-Rhamnulose-1-phosphate lactaldehyde-lyase (MNXR4634_i), EC 4.1.2.19
   (S)-lactaldehyde + glycerone phosphate <=> L-rhamnulose 1-phosphate(2-)  (intracellular)
   Genes: PANA5342_1652 or MetaCyc_GJWO_1689_MONOMER
   KEGG R02263

17. ATP:L-rhamnulose 1-phosphotransferase (MNXR4631_i), EC 2.7.1.5
   H(+) + L-rhamnulose 1-phosphate(2-) + ADP <=> L-rhamnulose + ATP  (intracellular)
   Genes: PANA5342_1650 or MetaCyc_GJWO_1687_MONOMER
   KEGG R03014

18. L-Rhamnose ketol-isomerase (MNXR4630_i), EC 5.3.1.14
   L-rhamnulose <=> L-rhamnopyranose  (intracellular)
   Genes: PANA5342_1651 or MetaCyc_GJWO_1688_MONOMER
   KEGG R02437

19. R02438 (MNXR15054_i)
   L-rhamnofuranose <=> L-rhamnopyranose  (intracellular)
   KEGG R02438

20. ATP:D-fructose-6-phosphate 1-phosphotransferase (MNXR39694_i), EC 2.7.1.11
   H(+) + D-fructofuranose 1,6-bisphosphate(4-) + ADP <=> ATP + beta-D-fructofuranose 6-phosphate(2-)  (intracellular)
   Genes: PANA5342_0167 or PANA5342_2335 or PANA5342_0175 or PANA5342_0547 or MetaCyc_GJWO_171_MONOMER or MetaCyc_GJWO_2377_MONOMER
   KEGG R00756, R04779

21. D-Fructose-1,6-bisphosphate 1-phosphohydrolase (MNXR39683_i), EC 3.1.3.11
   H2O + D-fructofuranose 1,6-bisphosphate(4-) <=> beta-D-fructofuranose 6-phosphate(2-) + phosphate  (intracellular)
   Genes: PANA5342_0175 or PANA5342_0547 or PANA5342_0167 or PANA5342_2335 or MetaCyc_GJWO_179_MONOMER or MetaCyc_GJWO_566_MONOMER
   KEGG R00762, R04780

22. D-mannose-6-phosphate aldose-ketose-isomerase (MNXR35641_i), EC 5.3.1.8
   beta-D-fructofuranose 6-phosphate(2-) <=> D-mannopyranose 6-phosphate(2-)  (intracellular)
   Genes: PANA5342_2369 or MetaCyc_GJWO_2411_MONOMER
   KEGG R00772, R01819

23. D-mannose 6-phosphate 1,6-phosphomutase (MNXR4351_i), EC 5.4.2.8
   alpha-D-mannose 1-phosphate(2-) <=> D-mannopyranose 6-phosphate(2-)  (intracellular)
   Genes: PANA5342_1604 or MetaCyc_GJWO_1642_MONOMER
   KEGG R01818

24. diphosphate:D-fructose-6-phosphate 1-phosphotransferase (MNXR39690_i), EC 2.7.1.90
   H(+) + D-fructofuranose 1,6-bisphosphate(4-) + phosphate <=> diphosphate(3-) + beta-D-fructofuranose 6-phosphate(2-)  (intracellular)
   Genes: PANA5342_0167 or PANA5342_0175 or PANA5342_0547 or PANA5342_2335 or MetaCyc_GJWO_171_MONOMER or MetaCyc_GJWO_2377_MONOMER
   KEGG R00764, R02073

25. GTP:alpha-D-mannose-1-phosphate guanylyltransferase (MNXR3412_i), EC 2.7.7.13
   H(+) + GTP + alpha-D-mannose 1-phosphate(2-) <=> diphosphate(3-) + GDP-alpha-D-mannose  (intracellular)
   Genes: PANA5342_1602 or MetaCyc_GJWO_1640_MONOMER
   KEGG R00885

26. GDP-mannose 4,6-hydro-lyase (GDP-4-dehydro-6-deoxy-D-mannose-forming) (MNXR2783_i), EC 4.2.1.47
   H2O + GDP-4-dehydro-6-deoxy-alpha-D-mannose(2-) <=> GDP-alpha-D-mannose  (intracellular)
   Genes: PANA5342_1600 or MetaCyc_GJWO_1638_MONOMER
   KEGG R00888

27. GDP:D-mannose-1-phosphate guanylyltransferase (MNXR55693_i), EC 2.7.7.22
   H(+) + GDP-alpha-D-mannose + phosphate <=> H(+) + GDP(2-) + alpha-D-mannose 1-phosphate(2-)  (intracellular)
   Genes: PANA5342_1602 or MetaCyc_GJWO_1640_MONOMER
   KEGG R00883

28. GDP-mannose:3-phosphoglycerate 3-a-D-mannosyltransferase (MNXR56700_i), EC 2.4.1.217
   H(+) + 2-(alpha-D-mannosyl)-3-phosphonatoglycerate(3-) + GDP(2-) <=> H(+) + 3-phospho-D-glycerate + GDP-alpha-D-mannose  (intracellular)
   KEGG R05768

29. GDP-L-fucose:NADP+ 4-oxidoreductase (3,5-epimerizing) (MNXR2597_i), EC 1.1.1.271
   H(+) + GDP-4-dehydro-6-deoxy-alpha-D-mannose(2-) + NADPH <=> GDP-beta-L-fucose(2-) + NADP(+)  (intracellular)
   Genes: PANA5342_1601 or MetaCyc_GJWO_1639_MONOMER
   KEGG R05692

30. alpha-D-mannosyl-3-phosphoglycerate phosphohydrolase (MNXR7333_i), EC 3.1.3.70
   2-(alpha-D-mannosyl)-D-glycerate + phosphate <=> 2-(alpha-D-mannosyl)-3-phosphonatoglycerate(3-) + H2O  (intracellular)
   Genes: PANA5342_1789 or MetaCyc_GJWO_1830_MONOMER
   KEGG R05790

Genes: PANA5342_0694, PANA5342_0695, PANA5342_0872, PANA5342_1713, PANA5342_2332, MetaCyc_GJWO_714_MONOMER, MetaCyc_GJWO_715_MONOMER, MetaCyc_GJWO_892_MONOMER, MetaCyc_GJWO_2374_MONOMER, PANA5342_0170, MetaCyc_GJWO_174_MONOMER, PANA5342_0167, PANA5342_2335, PANA5342_0175, PANA5342_0547, MetaCyc_GJWO_171_MONOMER, MetaCyc_GJWO_2377_MONOMER, MetaCyc_GJWO_179_MONOMER, MetaCyc_GJWO_566_MONOMER, PANA5342_0634, PANA5342_0696, PANA5342_0697, PANA5342_0698, PANA5342_1517, PANA5342_1519, PANA5342_1760, PANA5342_1761, PANA5342_0052, PANA5342_2323, PANA5342_1398, PANA5342_4316, PANA5342_2024, PANA5342_2025, PANA5342_2026, PANA5342_3354, PANA5342_4084, MetaCyc_GJWO_3408_MONOMER, PANA5342_4317, MetaCyc_GJWO_3525_MONOMER, PANA5342_2369, MetaCyc_GJWO_2411_MONOMER, PANA5342_1604, MetaCyc_GJWO_1642_MONOMER, PANA5342_1601, MetaCyc_GJWO_1639_MONOMER, PANA5342_1600, MetaCyc_GJWO_1638_MONOMER, PANA5342_1602, MetaCyc_GJWO_1640_MONOMER, PANA5342_3471, PANA5342_3468, PANA5342_3469, PANA5342_3470, PANA5342_1518, MetaCyc_GJWO_1556_MONOMER, PANA5342_1651, MetaCyc_GJWO_1688_MONOMER, PANA5342_1650, MetaCyc_GJWO_1687_MONOMER, PANA5342_1652, MetaCyc_GJWO_1689_MONOMER, PANA5342_1789, MetaCyc_GJWO_1830_MONOMER